A KEGG organism pathway
Organism: Oceanicola sp. D3 (Prokaryotes > Bacteria > Alphaproteobacteria > Oceanicola)
The steps and any description are KEGG's general ones. This genome's genes are matched to them by orthology.
Only part of this genome's gene assignments is listed here. (part 3 of 8)

Reaction sequence 26:
5) Adenylated molybdopterin <=> Molybdoenzyme molybdenum cofactor. Adenylated molybdopterin + Molybdate <=> Molybdoenzyme molybdenum cofactor + AMP + H2O (R09735, EC 2.10.1.1). Catalysed by molybdopterin molybdotransferase: FHY55_02175, FHY55_08725.

Reaction sequence 27:
1) IMP <=> N6-(1,2-Dicarboxyethyl)-AMP. GTP + IMP + L-Aspartate <=> GDP + Orthophosphate + N6-(1,2-Dicarboxyethyl)-AMP (R01135, EC 6.3.4.4). Catalysed by adenylosuccinate synthase: FHY55_15570.
2) N6-(1,2-Dicarboxyethyl)-AMP <=> AMP. N6-(1,2-Dicarboxyethyl)-AMP <=> Fumarate + AMP (R01083, EC 4.3.2.2). Catalysed by adenylosuccinate lyase: FHY55_10910.
3) AMP <=> ADP. ATP + AMP <=> 2 ADP (R00127, EC 2.7.4.3). Catalysed by adenylate kinase: FHY55_02545, FHY55_17860.
4) ADP <=> ATP. ATP + NDP <=> ADP + Nucleoside triphosphate (R00331, EC 2.7.4.6). Catalysed by nucleoside-diphosphate kinase: FHY55_13160.

Reaction sequence 28:
1) Tetrahydrofolate <=> 5,10-Methylenetetrahydrofolate. 5,10-Methylenetetrahydrofolate + Glycine + H2O <=> Tetrahydrofolate + L-Serine (R00945, EC 2.1.2.1). Catalysed by glycine hydroxymethyltransferase: FHY55_18535.
2) 5,10-Methylenetetrahydrofolate <=> 5,10-Methenyltetrahydrofolate. 5,10-Methylenetetrahydrofolate + NADP+ <=> 5,10-Methenyltetrahydrofolate + NADPH (R01220, EC 1.5.1.5). Catalysed by methylenetetrahydrofolate dehydrogenase (NADP+) / methenyltetrahydrofolate cyclohydrolase: folD (FHY55_06400).
3) 5,10-Methenyltetrahydrofolate <=> 10-Formyltetrahydrofolate. 5,10-Methenyltetrahydrofolate + H2O <=> 10-Formyltetrahydrofolate + H+ (R01655, EC 3.5.4.9). Catalysed by methylenetetrahydrofolate dehydrogenase (NADP+) / methenyltetrahydrofolate cyclohydrolase: folD.
4) 10-Formyltetrahydrofolate <=> Tetrahydrofolate. Tetrahydrofolate + Formate + ATP <=> ADP + Orthophosphate + 10-Formyltetrahydrofolate (R00943, EC 6.3.4.3). Catalysed by formate--tetrahydrofolate ligase: FHY55_06390.

Reaction sequence 29:
1) beta-D-Glucose 6-phosphate <=> D-Glucono-1,5-lactone 6-phosphate. beta-D-Glucose 6-phosphate + NADP+ <=> D-Glucono-1,5-lactone 6-phosphate + NADPH + H+ (R02736, EC 1.1.1.363, 1.1.1.49). Catalysed by glucose-6-phosphate 1-dehydrogenase: zwf (FHY55_09605).
2) D-Glucono-1,5-lactone 6-phosphate <=> 6-Phospho-D-gluconate. D-Glucono-1,5-lactone 6-phosphate + H2O <=> 6-Phospho-D-gluconate (R02035, EC 3.1.1.31). Catalysed by 6-phosphogluconolactonase: pgl (FHY55_09610).
3) 6-Phospho-D-gluconate <=> 2-Dehydro-3-deoxy-6-phospho-D-gluconate. 6-Phospho-D-gluconate <=> 2-Dehydro-3-deoxy-6-phospho-D-gluconate + H2O (R02036, EC 4.2.1.12). Catalysed by phosphogluconate dehydratase: FHY55_09480.
4) 2-Dehydro-3-deoxy-6-phospho-D-gluconate <=> D-Glyceraldehyde 3-phosphate + Pyruvate (R05605, EC 4.1.2.14). Catalysed by 2-dehydro-3-deoxyphosphogluconate aldolase / (4S)-4-hydroxy-2-oxoglutarate aldolase: eda (FHY55_09475).

Reaction sequence 30:
1) Glycine + Lipoylprotein <=> [Protein]-S8-aminomethyldihydrolipoyllysine + CO2 (R03425, EC 1.4.4.2). Catalysed by glycine cleavage system P protein (glycine dehydrogenase): gcvP (FHY55_03925).
2) [Protein]-S8-aminomethyldihydrolipoyllysine + Tetrahydrofolate <=> Dihydrolipoylprotein + 5,10-Methylenetetrahydrofolate + Ammonia (R04125, EC 2.1.2.10). Catalysed by glycine cleavage system T protein (aminomethyltransferase): gcvT (FHY55_03915).
3) Dihydrolipoylprotein <=> Lipoylprotein. Dihydrolipoylprotein + NAD+ <=> Lipoylprotein + NADH + H+ (R03815, EC 1.8.1.4). Catalysed by dihydrolipoyl dehydrogenase: lpdA.
4) From the substrate of step 2: Glycine + Tetrahydrofolate <=> Ammonia + 5,10-Methylenetetrahydrofolate. Glycine + Tetrahydrofolate + NAD+ <=> 5,10-Methylenetetrahydrofolate + Ammonia + CO2 + NADH + H+ (R01221, EC 1.4.1.27). Catalysed by glycine cleavage system P protein (glycine dehydrogenase): gcvP; dihydrolipoyl dehydrogenase: lpdA; glycine cleavage system T protein (aminomethyltransferase): gcvT; glycine cleavage system H protein: gcvH (FHY55_03920).

Reaction sequence 31:
1) 3-Methyl-2-oxobutanoic acid + Acetyl-CoA <=> alpha-Isopropylmalate. alpha-Isopropylmalate + CoA <=> Acetyl-CoA + 3-Methyl-2-oxobutanoic acid + H2O (R01213, EC 2.3.3.13). Catalysed by 2-isopropylmalate synthase: FHY55_06020, FHY55_12050.
2) alpha-Isopropylmalate => (2R,3S)-3-Isopropylmalate. alpha-Isopropylmalate <=> 2-Isopropylmaleate + H2O (R03968, EC 4.2.1.33). Catalysed by 3-isopropylmalate/(R)-2-methylmalate dehydratase large subunit: leuC (FHY55_03065); 3-isopropylmalate/(R)-2-methylmalate dehydratase small subunit: leuD (FHY55_03060). Then: (2R,3S)-3-Isopropylmalate <=> 2-Isopropylmaleate + H2O (R04001, EC 4.2.1.33). Catalysed by 3-isopropylmalate/(R)-2-methylmalate dehydratase large subunit: leuC; 3-isopropylmalate/(R)-2-methylmalate dehydratase small subunit: leuD.
3) (2R,3S)-3-Isopropylmalate <=> 4-Methyl-2-oxopentanoate. (2R,3S)-3-Isopropylmalate + NAD+ <=> (2S)-2-Isopropyl-3-oxosuccinate + NADH + H+ (R04426, EC 1.1.1.85). Catalysed by 3-isopropylmalate dehydrogenase: leuB (FHY55_03030). Then: 4-Methyl-2-oxopentanoate + CO2 <=> (2S)-2-Isopropyl-3-oxosuccinate (R01652). Non-enzymatic.

Reaction sequence 32 (genes listed for only part of it):
1) Acetyl-CoA <=> Malonyl-CoA. ATP + Acetyl-CoA + HCO3- <=> ADP + Orthophosphate + Malonyl-CoA (R00742, EC 6.4.1.2). Catalysed by acetyl-CoA carboxylase, biotin carboxylase subunit: accC (FHY55_07655); acetyl-CoA carboxylase carboxyl transferase subunit alpha: FHY55_18020; acetyl-CoA carboxylase carboxyl transferase subunit beta: FHY55_18905; acetyl-CoA carboxylase biotin carboxyl carrier protein: accB (FHY55_07660).
2) Malonyl-CoA <=> Malonyl-[acyl-carrier protein]. Malonyl-CoA + Acyl-carrier protein <=> CoA + Malonyl-[acyl-carrier protein] (R01626, EC 2.3.1.39). Catalysed by [acyl-carrier-protein] S-malonyltransferase: fabD (FHY55_11130).
3) From the substrate of step 1: Acetyl-CoA <=> Acetyl-[acyl-carrier protein]. Reaction R01624.
4) Acetyl-[acyl-carrier protein] + Malonyl-[acyl-carrier protein] <=> Acetoacetyl-[acp]. Reaction R04355 (fabB, fabF), as in step 1 of reaction sequence 1.
  Alternative to steps 3-4: Acetyl-CoA + Malonyl-[acyl-carrier protein] <=> Acetoacetyl-[acp]. Acetyl-CoA + Malonyl-[acyl-carrier protein] <=> Acetoacetyl-[acp] + CoA + CO2 (R10707, EC 2.3.1.180). Catalysed by 3-oxoacyl-[acyl-carrier-protein] synthase III: FHY55_10035.

Reaction sequence 33:
1) D-Glucose 1-phosphate <=> dTDP-glucose. dTTP + D-Glucose 1-phosphate <=> Diphosphate + dTDP-glucose (R02328, EC 2.7.7.24). Catalysed by glucose-1-phosphate thymidylyltransferase: rfbA (FHY55_01925).
2) dTDP-glucose <=> dTDP-4-oxo-6-deoxy-D-glucose. dTDP-glucose <=> dTDP-4-oxo-6-deoxy-D-glucose + H2O (R06513, EC 4.2.1.46). Catalysed by dTDP-glucose 4,6-dehydratase: rfbB (FHY55_01920).
3) dTDP-4-oxo-6-deoxy-D-glucose <=> dTDP-4-dehydro-beta-L-rhamnose (R06514, EC 5.1.3.13). Catalysed by dTDP-4-dehydrorhamnose 3,5-epimerase: rfbC (FHY55_01915).
4) dTDP-4-dehydro-beta-L-rhamnose <=> dTDP-L-rhamnose. dTDP-L-rhamnose + NADP+ <=> dTDP-4-dehydro-beta-L-rhamnose + NADPH + H+ (R02777, EC 1.1.1.133). Catalysed by dTDP-4-dehydrorhamnose reductase: rfbD (FHY55_01910).

Reaction sequence 34 (genes listed for only part of it):
1) D-Glucose 1-phosphate <=> UDP-glucose. UTP + D-Glucose 1-phosphate <=> Diphosphate + UDP-glucose (R00289, EC 2.7.7.9). Catalysed by UTP--glucose-1-phosphate uridylyltransferase: galU (FHY55_01175), FHY55_12735.
2) UDP-glucose <=> Amylose. Reaction R00292.
3) From the substrate of step 1: D-Glucose 1-phosphate <=> ADP-glucose. ATP + D-Glucose 1-phosphate <=> Diphosphate + ADP-glucose (R00948, EC 2.7.7.27). Catalysed by glucose-1-phosphate adenylyltransferase: glgC (FHY55_14005).
4) ADP-glucose <=> Amylose. ADP-glucose + Amylose <=> ADP + Amylose (R02421, EC 2.4.1.21). Catalysed by starch synthase: glgA (FHY55_14000).
5) Amylose <=> Starch (R02110, EC 2.4.1.18). Catalysed by 1,4-alpha-glucan branching enzyme: glgB (FHY55_14010).

Reaction sequence 35:
1) Octanoyl-[acp] <=> [Lipoyl-carrier protein E2]-N6-octanoyl-L-lysine. Octanoyl-[acp] + Lipoyl-carrier protein E2 <=> [Lipoyl-carrier protein E2]-N6-octanoyl-L-lysine + Acyl-carrier protein (R12427, EC 2.3.1.181). Catalysed by lipoyl(octanoyl) transferase: lipB (FHY55_07810).
2) [Lipoyl-carrier protein E2]-N6-octanoyl-L-lysine <=> Enzyme N6-(dihydrolipoyl)lysine. [Lipoyl-carrier protein E2]-N6-octanoyl-L-lysine + [Fe-S] cluster scaffold protein carrying a [4Fe-4S]2+ cluster + 2 S-Adenosyl-L-methionine + 2 Reduced [2Fe-2S] ferredoxin + 8 H+ <=> Enzyme N6-(dihydrolipoyl)lysine + [Fe-S] cluster scaffold protein + 2 Hydrogen sulfide + 4 Fe2+ + 2 L-Methionine + 2 5'-Deoxyadenosine + 2 Oxidized [2Fe-2S] ferredoxin (R12423, EC 2.8.1.8). Catalysed by lipoyl synthase: lipA (FHY55_10080).
3) From the substrate of step 1: Octanoyl-[acp] <=> [Glycine cleavage system H]-N6-octanoyl-L-lysine. Octanoyl-[acp] + Glycine cleavage system H <=> [Glycine cleavage system H]-N6-octanoyl-L-lysine + Acyl-carrier protein (R12428, EC 2.3.1.181). Catalysed by lipoyl(octanoyl) transferase: lipB.
4) [Glycine cleavage system H]-N6-octanoyl-L-lysine <=> Dihydrolipoylprotein. [Glycine cleavage system H]-N6-octanoyl-L-lysine + [Fe-S] cluster scaffold protein carrying a [4Fe-4S]2+ cluster + 2 S-Adenosyl-L-methionine + 2 Reduced [2Fe-2S] ferredoxin + 8 H+ <=> Dihydrolipoylprotein + [Fe-S] cluster scaffold protein + 2 Hydrogen sulfide + 4 Fe2+ + 2 L-Methionine + 2 5'-Deoxyadenosine + 2 Oxidized [2Fe-2S] ferredoxin (R12424, EC 2.8.1.8). Catalysed by lipoyl synthase: lipA.

Reaction sequence 36:
1) GMP <=> Guanosine. GMP + H2O <=> Guanosine + Orthophosphate (R01227, EC 3.1.3.5). Catalysed by 5'/3'-nucleotidase: surE; 5'-nucleotidase / UDP-sugar diphosphatase: FHY55_03785.
2) Guanosine <=> Guanine. Guanosine + Orthophosphate <=> Guanine + alpha-D-Ribose 1-phosphate (R02147, EC 2.4.2.1). Catalysed by purine-nucleoside phosphorylase: FHY55_19930; purine-nucleoside phosphorylase: deoD; purine-nucleoside/S-methyl-5'-thioadenosine phosphorylase / adenosine deaminase: pgeF.
3) Guanine <=> Xanthine. Guanine + H2O <=> Xanthine + Ammonia (R01676, EC 3.5.4.3). Catalysed by guanine deaminase: guaD (FHY55_15200), FHY55_16730.
4) Xanthine <=> Urate. Reaction R02103 (xdhA, xdhB), as in step 7 of reaction sequence 19.

Reaction sequence 37:
1) 3-Phospho-D-glycerate <=> 3-Phosphonooxypyruvate. 3-Phospho-D-glycerate + NAD+ <=> 3-Phosphonooxypyruvate + NADH + H+ (R01513, EC 1.1.1.95). Catalysed by D-3-phosphoglycerate dehydrogenase / 2-oxoglutarate reductase: FHY55_13925, FHY55_20305.
2) 3-Phosphonooxypyruvate <=> O-Phospho-L-serine. O-Phospho-L-serine + 2-Oxoglutarate <=> 3-Phosphonooxypyruvate + L-Glutamate (R04173, EC 2.6.1.52). Catalysed by phosphoserine aminotransferase: FHY55_20310.
3) O-Phospho-L-serine <=> L-Serine. O-Phospho-L-serine + H2O <=> L-Serine + Orthophosphate (R00582, EC 3.1.3.3). Catalysed by phosphoserine phosphatase: serB (FHY55_20320).

Reaction sequence 38:
1) L-Glutamate <=> L-Glutamyl 5-phosphate. ATP + L-Glutamate <=> ADP + L-Glutamyl 5-phosphate (R00239, EC 2.7.2.11). Catalysed by glutamate 5-kinase: FHY55_09730.
2) L-Glutamyl 5-phosphate <=> L-Glutamate 5-semialdehyde. L-Glutamate 5-semialdehyde + Orthophosphate + NADP+ <=> L-Glutamyl 5-phosphate + NADPH + H+ (R03313, EC 1.2.1.41). Catalysed by glutamate-5-semialdehyde dehydrogenase: FHY55_10400.
3) L-Glutamate 5-semialdehyde <=> (S)-1-Pyrroline-5-carboxylate. L-Glutamate 5-semialdehyde <=> (S)-1-Pyrroline-5-carboxylate + H2O (R03314). Non-enzymatic.
4) (S)-1-Pyrroline-5-carboxylate <=> L-Proline. L-Proline + NADP+ <=> (S)-1-Pyrroline-5-carboxylate + NADPH + H+ (R01251, EC 1.5.1.2). Catalysed by pyrroline-5-carboxylate reductase: FHY55_06255, FHY55_17260.

Reaction sequence 39:
1) Choline <=> Betaine aldehyde. Choline + Acceptor <=> Betaine aldehyde + Reduced acceptor (R01025, EC 1.1.99.1). Catalysed by choline dehydrogenase: betA (FHY55_05665).
2) Betaine aldehyde <=> Betaine. Betaine aldehyde + NAD+ + H2O <=> Betaine + NADH + 2 H+ (R02565, EC 1.2.1.8). Catalysed by betaine-aldehyde dehydrogenase: betB (FHY55_05670). Alternatively: Betaine aldehyde + NADP+ + H2O <=> Betaine + NADPH + 2 H+ (R02566, EC 1.2.1.8). Catalysed by betaine-aldehyde dehydrogenase: betB.

Reaction sequence 40:
1) Phosphatidylethanolamine <=> Phosphatidyl-N-methylethanolamine. S-Adenosyl-L-methionine + Phosphatidylethanolamine <=> S-Adenosyl-L-homocysteine + Phosphatidyl-N-methylethanolamine (R02056, EC 2.1.1.17). Catalysed by phosphatidylethanolamine/phosphatidyl-N-methylethanolamine N-methyltransferase: FHY55_11455, FHY55_14905.
2) Phosphatidyl-N-methylethanolamine <=> Phosphatidyl-N-dimethylethanolamine. S-Adenosyl-L-methionine + Phosphatidyl-N-methylethanolamine <=> S-Adenosyl-L-homocysteine + Phosphatidyl-N-dimethylethanolamine (R03424, EC 2.1.1.71). Catalysed by phosphatidylethanolamine/phosphatidyl-N-methylethanolamine N-methyltransferase: FHY55_11455, FHY55_14905.
3) Phosphatidyl-N-dimethylethanolamine <=> Phosphatidylcholine. S-Adenosyl-L-methionine + Phosphatidyl-N-dimethylethanolamine <=> S-Adenosyl-L-homocysteine + Phosphatidylcholine (R01320, EC 2.1.1.71). Catalysed by phosphatidylethanolamine/phosphatidyl-N-methylethanolamine N-methyltransferase: FHY55_11455, FHY55_14905.

Reaction sequence 41:
1) Phosphatidate <=> CDP-diacylglycerol. CTP + Phosphatidate <=> Diphosphate + CDP-diacylglycerol (R01799, EC 2.7.7.41). Catalysed by phosphatidate cytidylyltransferase: FHY55_10625, FHY55_18430.
2) CDP-diacylglycerol <=> Phosphatidylserine. CDP-diacylglycerol + L-Serine <=> CMP + Phosphatidylserine (R01800, EC 2.7.8.8). Catalysed by CDP-diacylglycerol---serine O-phosphatidyltransferase: pssA (FHY55_14910).
3) Phosphatidylserine <=> Phosphatidylethanolamine. Phosphatidylserine <=> Phosphatidylethanolamine + CO2 (R02055, EC 4.1.1.65). Catalysed by phosphatidylserine decarboxylase: FHY55_14915.

Reaction sequence 42:
1) Carbamoyl phosphate + L-Ornithine <=> L-Citrulline. Carbamoyl phosphate + L-Ornithine <=> Orthophosphate + L-Citrulline (R01398, EC 2.1.3.3). Catalysed by ornithine carbamoyltransferase: argF (FHY55_18885).
2) L-Citrulline + L-Aspartate <=> N-(L-Arginino)succinate. ATP + L-Citrulline + L-Aspartate <=> AMP + Diphosphate + N-(L-Arginino)succinate (R01954, EC 6.3.4.5). Catalysed by argininosuccinate synthase: FHY55_01400.
3) N-(L-Arginino)succinate <=> L-Arginine + Fumarate. N-(L-Arginino)succinate <=> Fumarate + L-Arginine (R01086, EC 4.3.2.1). Catalysed by argininosuccinate lyase: argH (FHY55_18080).

Reaction sequence 43:
1) D-Fructose 6-phosphate <=> D-Mannose 6-phosphate. D-Mannose 6-phosphate <=> D-Fructose 6-phosphate (R00772, EC 5.3.1.8). Catalysed by mannose-1-phosphate guanylyltransferase / mannose-6-phosphate isomerase: FHY55_07600.
2) D-Mannose 6-phosphate <=> D-Mannose 1-phosphate (R01818, EC 5.4.2.8). Catalysed by phosphomannomutase: FHY55_03575.
3) D-Mannose 1-phosphate <=> GDP-mannose. GTP + D-Mannose 1-phosphate <=> Diphosphate + GDP-mannose (R00885, EC 2.7.7.13). Catalysed by mannose-1-phosphate guanylyltransferase / mannose-6-phosphate isomerase: FHY55_07600.

Reaction sequence 44:
1) L-Serine <=> O-Acetyl-L-serine. L-Serine + Acetyl-CoA <=> O-Acetyl-L-serine + CoA (R00586, EC 2.3.1.30). Catalysed by serine O-acetyltransferase: cysE (FHY55_11245).
2) O-Acetyl-L-serine + Hydrogen sulfide <=> L-Cysteine. O-Acetyl-L-serine + Hydrogen sulfide <=> L-Cysteine + Acetate (R00897, EC 2.5.1.47). Catalysed by cysteine synthase: FHY55_13025.

Reaction sequence 45 (genes listed for only part of it):
1) Dimethylallyl diphosphate + Isopentenyl diphosphate <=> Geranyl diphosphate. Dimethylallyl diphosphate + Isopentenyl diphosphate <=> Diphosphate + Geranyl diphosphate (R01658, EC 2.5.1.1). Catalysed by farnesyl diphosphate synthase: FHY55_01005.
2) Geranyl diphosphate + Isopentenyl diphosphate <=> trans,trans-Farnesyl diphosphate. Geranyl diphosphate + Isopentenyl diphosphate <=> Diphosphate + trans,trans-Farnesyl diphosphate (R02003, EC 2.5.1.10). Catalysed by farnesyl diphosphate synthase: FHY55_01005.
3) trans,trans-Farnesyl diphosphate + Isopentenyl diphosphate <=> Geranylgeranyl diphosphate. Reaction R02061.

Reaction sequence 46:
1) L-Glutamate <=> gamma-L-Glutamyl-L-cysteine. ATP + L-Glutamate + L-Cysteine <=> ADP + Orthophosphate + gamma-L-Glutamyl-L-cysteine (R00894, EC 6.3.2.2). Catalysed by glutamate---cysteine ligase: FHY55_00565; glutamate---cysteine ligase / carboxylate-amine ligase: FHY55_13360.
2) gamma-L-Glutamyl-L-cysteine <=> Glutathione. ATP + gamma-L-Glutamyl-L-cysteine + Glycine <=> ADP + Orthophosphate + Glutathione (R00497, EC 6.3.2.3). Catalysed by glutathione synthase: gshB (FHY55_03160).

Reaction sequence 47 (genes listed for only part of it):
1) Nitrate <=> Nitrite. Reaction R00791 or R00794 or R00796 or R00798.
2) Nitrite <=> Ammonia. Ammonia + 3 NAD+ + 2 H2O <=> Nitrite + 3 NADH + 3 H+ (R00787, EC 1.7.1.4). Catalysed by nitrite reductase [NAD(P)H] small subunit: nirD (FHY55_16495); nitrite reductase [NAD(P)H] large subunit: FHY55_16500. Alternatively: Ammonia + 3 NADP+ + 2 H2O <=> Nitrite + 3 NADPH + 3 H+ (R00789, EC 1.7.1.4). Catalysed by nitrite reductase [NAD(P)H] small subunit: nirD; nitrite reductase [NAD(P)H] large subunit: FHY55_16500.

Reaction sequence 48:
1) (S)-Malate <=> Pyruvate + CO2. (S)-Malate + NADP+ <=> Pyruvate + CO2 + NADPH + H+ (R00216, EC 1.1.1.40). Catalysed by malate dehydrogenase (oxaloacetate-decarboxylating)(NADP+): FHY55_01435, FHY55_05075.
2) Pyruvate <=> Phosphoenolpyruvate. ATP + Pyruvate + Orthophosphate <=> AMP + Phosphoenolpyruvate + Diphosphate (R00206, EC 2.7.9.1). Catalysed by pyruvate, orthophosphate dikinase: FHY55_14710.

Reaction sequence 49:
1) L-Proline <=> (S)-1-Pyrroline-5-carboxylate. L-Proline + Quinone <=> (S)-1-Pyrroline-5-carboxylate + Hydroquinone (R01253, EC 1.5.5.2). Catalysed by RHH-type transcriptional regulator, proline utilization regulon repressor / proline dehydrogenase / delta 1-pyrroline-5-carboxylate dehydrogenase: FHY55_06810.
2) (S)-1-Pyrroline-5-carboxylate <=> L-Glutamate 5-semialdehyde. L-Glutamate 5-semialdehyde <=> (S)-1-Pyrroline-5-carboxylate + H2O (R03314). Non-enzymatic.
3) L-Glutamate 5-semialdehyde <=> L-Glutamate. L-Glutamate 5-semialdehyde + NADP+ + H2O <=> L-Glutamate + NADPH + H+ (R13148, EC 1.2.1.88). Catalysed by RHH-type transcriptional regulator, proline utilization regulon repressor / proline dehydrogenase / delta 1-pyrroline-5-carboxylate dehydrogenase: FHY55_06810.

Reaction sequence 50:
1) UDP-glucose <=> UDP-glucuronate. UDP-glucose + H2O + 2 NAD+ <=> UDP-glucuronate + 2 NADH + 2 H+ (R00286, EC 1.1.1.22). Catalysed by UDPglucose 6-dehydrogenase: FHY55_01895.
2) UDP-glucuronate <=> UDP-D-galacturonate (R01385, EC 5.1.3.6). Catalysed by UDP-glucuronate 4-epimerase: FHY55_01885.

Reaction sequence 51 (genes listed for only part of it):
1) CO2 + D-Ribulose 1,5-bisphosphate <=> 3-Phospho-D-glycerate. Reaction R00024.
2) 3-Phospho-D-glycerate <=> 3-Phospho-D-glyceroyl phosphate. Reaction R01512 (FHY55_11285), as in step 7 of reaction sequence 8.
3) 3-Phospho-D-glyceroyl phosphate <=> D-Glyceraldehyde 3-phosphate. Reaction R01061 (FHY55_06280, gap), as in step 6 of reaction sequence 8.
4) D-Glyceraldehyde 3-phosphate <=> Glycerone phosphate. Reaction R01015 (FHY55_08885, FHY55_10955), as in step 5 of reaction sequence 8.
5) D-Glyceraldehyde 3-phosphate + Glycerone phosphate <=> D-Fructose 1,6-bisphosphate. Reaction R01068 (FHY55_11275), as in step 4 of reaction sequence 8.
6) D-Fructose 1,6-bisphosphate <=> D-Fructose 6-phosphate. Reaction R00762 (glpX), as in step 8 of reaction sequence 12.
7) D-Fructose 6-phosphate + D-Glyceraldehyde 3-phosphate <=> D-Erythrose 4-phosphate + D-Xylulose 5-phosphate. Reaction R01067 (FHY55_05255, FHY55_05260, tkt, FHY55_08850, FHY55_08855), as in step 1 of reaction sequence 23.
8) D-Erythrose 4-phosphate + Glycerone phosphate <=> Sedoheptulose 1,7-bisphosphate. Sedoheptulose 1,7-bisphosphate <=> Glycerone phosphate + D-Erythrose 4-phosphate (R01829, EC 4.1.2.13). Catalysed by fructose-bisphosphate aldolase, class I: FHY55_11275.
9) From the product of step 7: D-Erythrose 4-phosphate + D-Fructose 6-phosphate <=> Sedoheptulose 7-phosphate + D-Glyceraldehyde 3-phosphate. Reaction R08575 (fsa), as in step 2 of reaction sequence 23.
10) From the product of step 8: Sedoheptulose 1,7-bisphosphate <=> Sedoheptulose 7-phosphate. Sedoheptulose 1,7-bisphosphate + H2O <=> Sedoheptulose 7-phosphate + Orthophosphate (R01845, EC 3.1.3.11, 3.1.3.37). Catalysed by fructose-1,6-bisphosphatase II / sedoheptulose-1,7-bisphosphatase: glpX.
11) Sedoheptulose 7-phosphate + D-Glyceraldehyde 3-phosphate <=> D-Ribose 5-phosphate + D-Xylulose 5-phosphate. Reaction R01641 (FHY55_05255, FHY55_05260, tkt, FHY55_08850, FHY55_08855), as in step 3 of reaction sequence 23.
12) D-Ribose 5-phosphate <=> D-Ribulose 5-phosphate. Reaction R01056 (rpiA, rpiB), as in step 5 of reaction sequence 23.
13) From the product of step 11: D-Xylulose 5-phosphate <=> D-Ribulose 5-phosphate. Reaction R01529 (FHY55_16610), as in step 4 of reaction sequence 23.
14) D-Ribulose 5-phosphate <=> D-Ribulose 1,5-bisphosphate. Reaction R01523.

Reaction sequence 52 (genes listed for only part of it):
1) Acetyl-CoA <=> Malonyl-CoA. Reaction R00742 (accC, FHY55_18020, FHY55_18905, accB), as in step 1 of reaction sequence 32.
2) Malonyl-CoA <=> 3-Oxopropanoate. Reaction R00740.
3) 3-Oxopropanoate <=> 3-Hydroxypropanoate. Reaction R09289.
4) 3-Hydroxypropanoate <=> 3-Hydroxypropionyl-CoA. Reaction R09286.
5) 3-Hydroxypropionyl-CoA <=> Propenoyl-CoA. 3-Hydroxypropionyl-CoA <=> Propenoyl-CoA + H2O (R03045, EC 4.2.1.17). Catalysed by 3-hydroxyacyl-CoA dehydrogenase / enoyl-CoA hydratase / 3-hydroxybutyryl-CoA epimerase: FHY55_03695.
6) Propenoyl-CoA <=> Propanoyl-CoA. Reaction R00919.
7) Propanoyl-CoA <=> (S)-Methylmalonyl-CoA. Reaction R01859 (FHY55_06960, FHY55_06935), as in step 12 of reaction sequence 3.
8) (S)-Methylmalonyl-CoA <=> (R)-Methylmalonyl-CoA. Reaction R02765 (mce), as in step 13 of reaction sequence 3.
9) (R)-Methylmalonyl-CoA <=> Succinyl-CoA. Reaction R00833 (scpA), as in step 14 of reaction sequence 3.
10) Succinyl-CoA <=> Succinate. Reaction R00406.
11) Succinate <=> Fumarate. Reaction R02164 (FHY55_05890, FHY55_05910, sdhC, sdhD), as in step 8 of reaction sequence 5.
12) Fumarate <=> (S)-Malate. Reaction R01082 (fumC), as in step 9 of reaction sequence 5.
13) (S)-Malate <=> L-Malyl-CoA. Reaction R00406.
14) L-Malyl-CoA <=> Acetyl-CoA + Glyoxylate. Reaction R00473 (FHY55_18010), as in step 10 of reaction sequence 3.
15) From the product of step 6: Propanoyl-CoA <=> L-erythro-3-Methylmalyl-CoA. Reaction R00934 (FHY55_18010), as in step 9 of reaction sequence 3.
16) L-erythro-3-Methylmalyl-CoA <=> 2-Methylfumaryl-CoA. Reaction R05076 (FHY55_05870), as in step 8 of reaction sequence 3.
17) 2-Methylfumaryl-CoA <=> 3-Methylfumaryl-CoA. Reaction R09283.
18) 3-Methylfumaryl-CoA <=> (3S)-Citramalyl-CoA. Reaction R09282.
19) (3S)-Citramalyl-CoA <=> Acetyl-CoA + Pyruvate (R00237, EC 4.1.3.25). Catalysed by malyl-CoA/(S)-citramalyl-CoA lyase: FHY55_18010.

Reaction sequence 53 (genes listed for only part of it):
1) beta-D-Glucose 6-phosphate <=> D-Glucono-1,5-lactone 6-phosphate. Reaction R02736 (zwf), as in step 1 of reaction sequence 29. Alternatively: beta-D-Glucose 6-phosphate + NAD+ <=> D-Glucono-1,5-lactone 6-phosphate + NADH + H+ (R10907, EC 1.1.1.363). Catalysed by glucose-6-phosphate 1-dehydrogenase: zwf.
2) D-Glucono-1,5-lactone 6-phosphate <=> 6-Phospho-D-gluconate. Reaction R02035 (pgl), as in step 2 of reaction sequence 29.
3) 6-Phospho-D-gluconate <=> D-Ribulose 5-phosphate. Reaction R01528 or R10221.
4) D-Ribulose 5-phosphate <=> D-Xylulose 5-phosphate. Reaction R01529 (FHY55_16610), as in step 4 of reaction sequence 23.
5) From the product of step 3: D-Ribulose 5-phosphate <=> D-Ribose 5-phosphate. Reaction R01056 (rpiA, rpiB), as in step 5 of reaction sequence 23.
6) D-Ribose 5-phosphate + D-Xylulose 5-phosphate <=> Sedoheptulose 7-phosphate + D-Glyceraldehyde 3-phosphate. Reaction R01641 (FHY55_05255, FHY55_05260, tkt, FHY55_08850, FHY55_08855), as in step 3 of reaction sequence 23.
7) Sedoheptulose 7-phosphate + D-Glyceraldehyde 3-phosphate <=> D-Erythrose 4-phosphate + D-Fructose 6-phosphate. Reaction R08575 (fsa), as in step 2 of reaction sequence 23.
8) D-Erythrose 4-phosphate + D-Xylulose 5-phosphate <=> D-Fructose 6-phosphate + D-Glyceraldehyde 3-phosphate. Reaction R01067 (FHY55_05255, FHY55_05260, tkt, FHY55_08850, FHY55_08855), as in step 1 of reaction sequence 23.
9) D-Fructose 6-phosphate <=> alpha-D-Glucose 6-phosphate. Reaction R13199 (FHY55_09615), as in step 2 of reaction sequence 8.
10) alpha-D-Glucose 6-phosphate <=> beta-D-Glucose 6-phosphate (R02739, EC 5.3.1.9). Catalysed by glucose-6-phosphate isomerase: FHY55_09615.

Reaction sequence 54 (genes listed for only part of it):
1) 5-Phospho-alpha-D-ribose 1-diphosphate <=> 1-(5-Phospho-D-ribosyl)-ATP. 1-(5-Phospho-D-ribosyl)-ATP + Diphosphate <=> ATP + 5-Phospho-alpha-D-ribose 1-diphosphate (R01071, EC 2.4.2.17). Catalysed by ATP phosphoribosyltransferase: FHY55_16265.
2) 1-(5-Phospho-D-ribosyl)-ATP <=> Phosphoribosyl-AMP. 1-(5-Phospho-D-ribosyl)-ATP + H2O <=> Phosphoribosyl-AMP + Diphosphate (R04035, EC 3.6.1.31). Catalysed by phosphoribosyl-ATP pyrophosphohydrolase: FHY55_14395.
3) Phosphoribosyl-AMP <=> 5-(5-Phospho-D-ribosylaminoformimino)-1-(5-phosphoribosyl)-imidazole-4-carboxamide. Phosphoribosyl-AMP + H2O <=> 5-(5-Phospho-D-ribosylaminoformimino)-1-(5-phosphoribosyl)-imidazole-4-carboxamide (R04037, EC 3.5.4.19). Catalysed by phosphoribosyl-AMP cyclohydrolase: hisI (FHY55_10105).
4) 5-(5-Phospho-D-ribosylaminoformimino)-1-(5-phosphoribosyl)-imidazole-4-carboxamide <=> N-(5'-Phospho-D-1'-ribulosylformimino)-5-amino-1-(5''-phospho-D-ribosyl)-4-imidazolecarboxamide (R04640, EC 5.3.1.16). Catalysed by phosphoribosylformimino-5-aminoimidazole carboxamide ribotide isomerase: hisA (FHY55_14370).
5) N-(5'-Phospho-D-1'-ribulosylformimino)-5-amino-1-(5''-phospho-D-ribosyl)-4-imidazolecarboxamide <=> D-erythro-1-(Imidazol-4-yl)glycerol 3-phosphate. N-(5'-Phospho-D-1'-ribulosylformimino)-5-amino-1-(5''-phospho-D-ribosyl)-4-imidazolecarboxamide + L-Glutamine <=> D-erythro-1-(Imidazol-4-yl)glycerol 3-phosphate + 1-(5'-Phosphoribosyl)-5-amino-4-imidazolecarboxamide + L-Glutamate (R04558, EC 4.3.2.10). Catalysed by imidazole glycerol-phosphate synthase subunit HisF: hisF (FHY55_14390); imidazole glycerol-phosphate synthase subunit HisH: hisH (FHY55_14350).
6) D-erythro-1-(Imidazol-4-yl)glycerol 3-phosphate <=> 3-(Imidazol-4-yl)-2-oxopropyl phosphate. D-erythro-1-(Imidazol-4-yl)glycerol 3-phosphate <=> 3-(Imidazol-4-yl)-2-oxopropyl phosphate + H2O (R03457, EC 4.2.1.19). Catalysed by imidazoleglycerol-phosphate dehydratase: hisB (FHY55_14345).
7) 3-(Imidazol-4-yl)-2-oxopropyl phosphate <=> L-Histidinol phosphate. L-Histidinol phosphate + 2-Oxoglutarate <=> 3-(Imidazol-4-yl)-2-oxopropyl phosphate + L-Glutamate (R03243, EC 2.6.1.9). Catalysed by histidinol-phosphate aminotransferase: FHY55_05620, FHY55_15720.
8) L-Histidinol phosphate <=> L-Histidinol. Reaction R03013.
9) L-Histidinol <=> L-Histidinal. L-Histidinol + NAD+ <=> L-Histidinal + NADH + H+ (R03012, EC 1.1.1.23). Catalysed by histidinol dehydrogenase: hisD (FHY55_05490).
10) L-Histidinal <=> L-Histidine. L-Histidinal + H2O + NAD+ <=> L-Histidine + NADH + H+ (R01163, EC 1.1.1.23). Catalysed by histidinol dehydrogenase: hisD.

Reaction sequence 55:
1) UDP-N-acetyl-alpha-D-glucosamine <=> UDP-3-O-(3-hydroxytetradecanoyl)-N-acetylglucosamine. (3R)-3-Hydroxytetradecanoyl-[acyl-carrier protein] + UDP-N-acetyl-alpha-D-glucosamine <=> Acyl-carrier protein + UDP-3-O-(3-hydroxytetradecanoyl)-N-acetylglucosamine (R04567, EC 2.3.1.129). Catalysed by UDP-N-acetylglucosamine acyltransferase: lpxA (FHY55_10655).
2) UDP-3-O-(3-hydroxytetradecanoyl)-N-acetylglucosamine <=> UDP-3-O-(3-hydroxytetradecanoyl)-D-glucosamine. UDP-3-O-(3-hydroxytetradecanoyl)-N-acetylglucosamine + H2O <=> UDP-3-O-(3-hydroxytetradecanoyl)-D-glucosamine + Acetate (R04587, EC 3.5.1.108). Catalysed by UDP-3-O-[3-hydroxymyristoyl] N-acetylglucosamine deacetylase: FHY55_08350.
3) UDP-3-O-(3-hydroxytetradecanoyl)-D-glucosamine <=> UDP-2,3-bis(3-hydroxytetradecanoyl)glucosamine. UDP-3-O-(3-hydroxytetradecanoyl)-D-glucosamine + (3R)-3-Hydroxytetradecanoyl-[acyl-carrier protein] <=> UDP-2,3-bis(3-hydroxytetradecanoyl)glucosamine + Acyl-carrier protein (R04550, EC 2.3.1.191). Catalysed by UDP-3-O-[3-hydroxymyristoyl] glucosamine N-acyltransferase: lpxD (FHY55_10320).
4) UDP-2,3-bis(3-hydroxytetradecanoyl)glucosamine <=> Lipid X. UDP-2,3-bis(3-hydroxytetradecanoyl)glucosamine + H2O <=> UMP + Lipid X (R04549, EC 3.6.1.54). Catalysed by UDP-2,3-diacylglucosamine hydrolase: FHY55_10660.
5) UDP-2,3-bis(3-hydroxytetradecanoyl)glucosamine + Lipid X <=> Lipid A disaccharide. UDP-2,3-bis(3-hydroxytetradecanoyl)glucosamine + Lipid X <=> UDP + Lipid A disaccharide (R04606, EC 2.4.1.182). Catalysed by lipid-A-disaccharide synthase: lpxB (FHY55_10665).

Name of this pathway: Metabolic pathways - Oceanicola sp. D3
KEGG pathway ocd01100
